Cardiolipin Biosynthesis CL(a-13:0/i-22:0/i-21:0/a-17:0)[rac] (PW513849)

Organism: Homo sapiens
Category: Metabolic

Summary
Cardiolipin (CL) is an important component of the inner mitochondrial membrane where it constitutes about 20% of the total lipid composition. It is essential for the optimal function of numerous enzymes that are involved in mitochondrial energy metabolism (Wikipedia). Cardiolipin biosynthesis occurs mainly in the mitochondria, but there also exists an alternative synthesis route for CDP-diacylglycerol that takes place in the endoplasmic reticulum. This second route may supplement this pathway. All membrane-localized enzymes are coloured dark green in the image. First, dihydroxyacetone phosphate (or glycerone phosphate) from glycolysis is used by the cytosolic enzyme glycerol-3-phosphate dehydrogenase [NAD(+)] to synthesize sn-glycerol 3-phosphate. Second, the mitochondrial outer membrane enzyme glycerol-3-phosphate acyltransferase esterifies an acyl-group to the sn-1 position of sn-glycerol 3-phosphate to form 1-acyl-sn-glycerol 3-phosphate (lysophosphatidic acid or LPA). Third, the enzyme 1-acyl-sn-glycerol-3-phosphate acyltransferase converts LPA into phosphatidic acid (PA or 1,2-diacyl-sn-glycerol 3-phosphate) by esterifying an acyl-group to the sn-2 position of the glycerol backbone. PA is then transferred to the inner mitochondrial membrane to continue cardiolipin synthesis. Fourth, magnesium-dependent phosphatidate cytidylyltransferase catalyzes the conversion of PA into CDP-diacylglycerol. Fifth, CDP-diacylglycerol--glycerol-3-phosphate 3-phosphatidyltransferase synthesizes phosphatidylglycerophosphate (PGP). Sixth, phosphatidylglycerophosphatase and protein-tyrosine phosphatase dephosphorylates PGP to form phosphatidylglycerol (PG). Last, cardiolipin synthase catalyzes the synthesis of cardiolipin by transferring a phosphatidyl group from a second CDP-diacylglycerol to PG. It requires a divalent metal cation cofactor.

Reactions among these elements
1. Dihydroxyacetone phosphate + NADH => Glycerol 3-phosphate + NAD; enzyme: Glycerol-3-phosphate dehydrogenase [NAD(+)], cytoplasmic (GPD1)
2. Anteisotridecanoyl-CoA + Glycerol 3-phosphate => Coenzyme A + LysoPA(a-13:0/0:0); enzyme: Glycerol-3-phosphate acyltransferase (GPAM)
3. LysoPA(a-13:0/0:0) + Isodocosanoyl-CoA => PA(a-13:0/i-22:0) + Coenzyme A; enzyme: 1-Acyl-sn-glycerol-3-phosphate acyltransferase epsilon (AGPAT5)
4. Cytidine triphosphate + PA(a-13:0/i-22:0) => Pyrophosphate + CDP-DG(a-13:0/i-22:0); enzyme: Phosphatidate cytidylyltransferase 2 (CDS2)
5. CDP-DG(a-13:0/i-22:0) + Glycerol 3-phosphate => PGP(a-13:0/i-22:0) + Cytidine monophosphate; enzyme: CDP-diacylglycerol--glycerol-3-phosphate 3-phosphatidyltransferase, mitochondrial (PGS1)

Proteins
Glycerol-3-phosphate dehydrogenase [NAD(+)], cytoplasmic (GPD1, P21695); 1-Acyl-sn-glycerol-3-phosphate acyltransferase epsilon (AGPAT5, Q9NUQ2); Phosphatidate cytidylyltransferase 2 (CDS2, O95674); CDP-diacylglycerol--glycerol-3-phosphate 3-phosphatidyltransferase, mitochondrial (PGS1, Q32NB8); Phosphatidylglycerophosphatase and protein-tyrosine phosphatase 1 (PTPMT1, Q8WUK0); Cardiolipin synthase (CRLS1, Q9UJA2); Glycerol-3-phosphate acyltransferase

Genes in the diagram
GPAM

Metabolites
Anteisotridecanoyl-CoA; CDP-DG(a-13:0/i-22:0); CDP-DG(i-21:0/a-17:0); Coenzyme A; Cytidine monophosphate; Cytidine triphosphate; Dihydroxyacetone phosphate; Glycerol 3-phosphate; Hydrogen Ion; Isodocosanoyl-CoA; LysoPA(a-13:0/0:0); NAD; NADH; PA(a-13:0/i-22:0); PG(16:0/16:0); PGP(a-13:0/i-22:0); Phosphate; Pyrophosphate; Water

References
PMID 16678169, PMID 21173190, PMID 22409430, PMID 18238778